Bacteroides_intestinalis (ChildrenGutMicrobialGEMs): Ubiquinone and other terpenoid-quinone biosynthesis
Organism: Bacteroides intestinalis
11 reactions.

1. rxn04674, EC 2.1.1.-
   S-Adenosyl-L-methionine + Demethylphylloquinone → H+ + S-Adenosyl-homocysteine + Vitamin K1  (cyrosol)

2. 2-octaprenyl-6-hydroxyphenol methylase, EC 2.1.1.222
   S-Adenosyl-L-methionine + 2-Octaprenyl-6-hydroxyphenol ⇌ H+ + S-Adenosyl-homocysteine + 2-Octaprenyl-6-methoxyphenol  (cyrosol)

3. 3-demethylubiquinone-9 3-o-methyltransferase, EC 2.1.1.64
   S-Adenosyl-L-methionine + 2-Octaprenyl-3-methyl-5-hydroxy-6-methoxy-1,4-benzoquinone ⇌ Ubiquinone-8 + S-Adenosyl-homocysteine  (cyrosol)

4. L-Tyrosine:2-oxoglutarate aminotransferase, EC 2.6.1.1
   2-Oxoglutarate + L-Tyrosine ⇌ L-Glutamate + p-hydroxyphenylpyruvate  (cyrosol)

5. rxn03397, EC 2.1.1.-
   S-Adenosyl-L-methionine + 2-Octaprenyl-6-methoxy-1,4-benzoquinone → H+ + S-Adenosyl-homocysteine + 2-Octaprenyl-3-methyl-6-methoxy-1,4-benzoquinone  (cyrosol)

6. 2-Octaprenyl-3-methyl-6-methoxy-1,4-benzoquinone ,NADPH2:oxygen, EC 1.14.13.-
   NADPH + O2 + 2-Octaprenyl-3-methyl-6-methoxy-1,4-benzoquinone → H2O + NADP + 2-Octaprenyl-3-methyl-5-hydroxy-6-methoxy-1,4-benzoquinone  (cyrosol)
   Genes: unknown gene

7. O-succinylbenzoate-CoA synthase, EC 4.2.1.-
   SHCHC → H2O + Succinylbenzoate  (cyrosol)
   Genes: unknown gene

8. O-Succinylbenzoate:CoA ligase (AMP-forming), EC 6.2.1.26
   H+ + ATP + CoA + Succinylbenzoate → PPi + AMP + Succinylbenzoyl-CoA  (cyrosol)
   Genes: unknown gene

9. Hydroxybenzoate octaprenyltransferase, EC 2.5.1.-
   Farnesylfarnesylgeraniol + 4-Hydroxybenzoate → PPi + 3-Octaprenyl-4-hydroxybenzoate  (cyrosol)
   Genes: unknown gene

10. Octaprenyl-hydroxybenzoate decarboxylase, EC 4.1.1.-
   H+ + 3-Octaprenyl-4-hydroxybenzoate → CO2 + 2-Octaprenylphenol  (cyrosol)
   Genes: unknown gene

11. Chorismate hydroxymutase, EC 5.4.4.2
   Chorismate → Isochorismate  (cyrosol)
   Genes: unknown gene